One subsystem of 946235.3 (emmamglass/ProbioticsAndWomensHealth), a genome-scale metabolic model of Oceanobacillus massiliensis str. N'diop: 6 reactions and 14 genes.
The model file names no subsystems; reactions are grouped by the subsystem or pathway that their identifiers have in BiGG, VMH, KEGG or MetaCyc, so a group may be only a fragment of its pathway.
The model names genes by KEGG entries, such as vir:X953_17480. These are probably homologs, not this organism's own genes.

- 2 Acetyl-CoA <=> Acetoacetyl-CoA + CoA in the cytosol. Acetyl-Coa C-Acyltransferase, Putative / 3-Ketoacyl-Coa Thiolase, Putative (EC 2.3.1.9), encoded by vir:X953_17480.
- NAD + (S)-3-Hydroxybutyryl-CoA <=> NADH + H+ + Acetoacetyl-CoA in the cytosol. Long-Chain-3-Hydroxyacyl-Coa Dehydrogenase (EC 1.1.1.211, 1.1.1.35), encoded by oih:OB2395.
- FAD + Butyryl-CoA <=> Crotonyl-CoA + FADH2 in the cytosol. Butanoyl-CoA:oxygen 2-oxidoreductase (EC 1.3.3.6, 1.3.8.1, 1.3.99.-), encoded by vhl:BME96_16960 or eat:EAT1b_0815 or ctc:CTC_01387 or oih:OB1695.
- Crotonyl-CoA + H2O <=> (S)-3-Hydroxybutyryl-CoA in the cytosol. Probable Enoyl-Coa Hydratase/Isomerase (EC 4.2.1.-, 4.2.1.17, 4.2.1.55), encoded by vir:X953_08940 or vir:X953_12445 or dex:HWD60_13890.
- 1-Alcohol + NAD <=> NADH + H+ + RCHO in the cytosol. primary_alcohol:NAD+ oxidoreductase (EC 1.1.1.1, 1.1.1.71), encoded by hhd:HBHAL_1575 or bans:BAPAT_3413 or btw:BF38_4662 or pasa:BAOM_3704.
- RCHO + H2O + NAD <=> Fatty acid + NADH + 2 H+ in the cytosol. Aldehyde:NAD+ oxidoreductase (EC 1.2.1.3, 1.2.1.5), encoded by oih:OB1857.

Subsystem: Fatty Acid Degradation